Lactobacillus plantarum strain Nizo2757 (Tjmoutinho/Lactobacillus): superpathway of chorismate metabolism
Organism: Lactiplantibacillus plantarum
3 reactions and 2 genes.
The model file names no subsystems; reactions are grouped by the subsystem or pathway that their identifiers have in BiGG, VMH, KEGG or MetaCyc, so a group may be only a fragment of its pathway.

reaction | equation | compartment | EC | gene rule | PMID
GTP 7,8-8,9-dihydrolase | H2O + GTP -> Formate + H+ + 7,8-Dihydroneopterin 3'-triphosphate | cytosol | 3.5.4.16 | 1590_._211_._peg_._2745 or 1590_._211_._peg_._1983 | -
1,4-dihydroxy-2-naphthoate octaprenyltransferase | 1-4-Dihydroxy-2-naphthoate + Farnesylfarnesylgeraniol -> CO2 + PPi + 2-Demethylmenaquinol 8 | cytosol | 2.5.1.74 | - | -
S-adenosylmethione:2-demthylmenaquinole methyltransferase (menaquinone 8) | S-Adenosyl-L-methionine + 2-Demethylmenaquinol 8 -> S-Adenosyl-homocysteine + H+ + Menaquinol 8 | cytosol | 2.1.1.163 | - | -